One subsystem of AGORA 1.03 Bacillus subtilis str. 168, a genome-scale metabolic model of Bacillus subtilis str. 168: 7 reactions and 9 genes.

reaction | equation | compartment | EC | gene rule | PMID
8-amino-7-oxononanoate synthase | L-alanine + H+ + Pimeloyl-CoA <=> 8-Amino-7-oxononanoate + CO2 + CoA | cytosol | 2.3.1.47 | g.423.peg.2045 | -
adenosylmethionine-8-amino-7-oxononanoate transaminase | 8-Amino-7-oxononanoate + S-Adenosyl-L-methionine <=> S-Adenosyl-4-methylthio-2-oxobutanoate + 7,8-Diaminononanoate | cytosol | 2.6.1.62 | 224308.1.peg.3026 | -
dethiobiotin synthase | ATP + CO2 + 7,8-Diaminononanoate => ADP + Dethiobiotin + 3 H+ + phosphate | cytosol | 6.3.3.3 | 224308.1.peg.3024 | -
Biotin synthase | S-Adenosyl-L-methionine + Dethiobiotin + Sulfur => Biotin + 5-Deoxyadenosine + H+ + L-methionine | cytosol | 2.8.1.6 | 224308.1.peg.3023 | -
8-amino-7-oxononanoate synthase (pimeloyl-ACP) | L-alanine + H+ + Pimeloyl-ACP <=> 8-Amino-7-oxononanoate + acyl carrier protein + CO2 | cytosol | 2.3.1.47 | 224308.1.peg.3025 | -
biotin-carboxyl-carrier-protein:carbon-dioxide ligase (ADP-forming) | Holocarboxylase (biotin covalent bound to Lys residue of apoC) + ATP + Bicarbonate => ADP + Carboxybiotin-carboxyl-carrier protein + H+ + phosphate | cytosol | - | unknown gene and g.423.peg.1249 and g.423.peg.1470 and g.423.peg.1637 | -
Biotinidase (Biotin) | Biocytin + H2O => Biotin + L-lysinium(1+) | cytosol | 3.5.1.12 | g.423.peg.1443 | -

Subsystem: Biotin metabolism